Methylglyoxal Metabolism in an organism or community that the file does not name
Subsystem of SRR9220687.asm1 (Gibbons-Lab/2021_microbiome_course_data), a genome-scale metabolic model of an organism or community that the file does not name. It holds 4 reactions and 6 genes.
The model file names no subsystems; reactions are grouped by the subsystem or pathway that their identifiers have in BiGG, VMH, KEGG or MetaCyc, so a group may be only a fragment of its pathway.

1. Methylglyoxal synthase, EC 4.2.3.3
   Dihydroxyacetone phosphate -> Methylglyoxal + Phosphate  (cytosol)
   Genes: k141_21_407 (can also be spontaneous)

2. Aldose reductase (methylglyoxal), EC 1.1.1.-
   H+ + Methylglyoxal + NADPH -> Acetol cytosol + NADP+  (cytosol)
   Genes: k141_12_188 or k141_12_484 or k141_16_5 or k141_21_260

3. D-Lactaldehyde:NAD+ 1-oxidoreductase, EC 1.1.1.78, 1.1.1.79
   H+ + Methylglyoxal + NADH -> D-Lactaldehyde + NAD+  (cytosol)
   Genes: k141_16_5

4. Lacaldehyde reductase (R-propane-1,2-diol forming), EC 1.1.1.77
   H+ + D-Lactaldehyde + NADH <-> (R)-Propane-1,2-diol + NAD+  (cytosol)
   Genes: k141_16_5 or k141_21_448

Genes: k141_12_188, k141_12_484, k141_16_5, k141_21_260, k141_21_448, k141_21_407